Generated by homology with MetaCyc database (JunGeng/Microbiota-D3): Bifidobacterium shunt
Organism: Segatella copri DSM 18205
9 reactions and 10 genes.

1. glyceraldehyde-3-phosphate dehydrogenase;NAD-dependent glyceraldehyde-3-phosphate dehydrogenase;NAD+-dependent glyceraldehyde-3-phosphate dehydrogenase;glyceraldehyde 3-phosphate dehydrogenase (GAPOXNPHOSPHN-RXN), EC 1.2.1.12
   D-glyceraldehyde 3-phosphate + NAD+ + phosphate <=> 3-phospho-D-glyceroyl-phosphate + NADH + H+  (system)
   Genes: gap
   Rhea 10303; KEGG R01061

2. phosphoglycerate kinase;3-phosphoglycerate kinase (PHOSGLYPHOS-RXN), EC 2.7.2.3
   ATP + 3-phospho-D-glycerate <=> ADP + 3-phospho-D-glyceroyl-phosphate  (system)
   Genes: LK433_RS09115
   Rhea 14804; KEGG R01512

3. acetate kinase (ACETATEKIN-RXN), EC 2.7.2.1
   acetate + ATP <=> acetyl phosphate + ADP  (system)
   Genes: LK433_RS00930
   Rhea 11355; KEGG R00315

4. 2,3-bisphosphoglycerate-independent phosphoglycerate mutase;2,3-bisphosphoglycerate-dependent phosphoglycerate mutase;cofactor-independent phosphoglycerate mutase (3PGAREARR-RXN), EC 5.4.2.12
   2-phospho-D-glycerate <=> 3-phospho-D-glycerate  (system)
   Genes: gpmI or LK433_RS07780
   Rhea 15904; KEGG R01518

5. transketolase;sedoheptulose-7-phosphate:D-glyceraldehyde-3-phosphate glycoaldehyde transferase (1TRANSKETO-RXN), EC 2.2.1.1
   Sedoheptulose7-phosphate + D-glyceraldehyde 3-phosphate <=> ribose-5-phosphate + D-xylulose 5-phosphate  (system)
   Genes: LK433_RS10540
   Rhea 10511; KEGG R01641

6. ribose-5-phosphate isomerase;ribose-5-phosphate isomerase A;ribose 5-phosphate isomerase (RIB5PISOM-RXN), EC 5.3.1.6
   ribose-5-phosphate <=> D-ribulose 5-phosphate  (system)
   Genes: rpiB
   Rhea 14660; KEGG R01056

7. ribulose-phosphate 3-epimerase;ribulose phosphate 3-epimerase;pentose-5-phosphate 3-epimerase (RIBULP3EPIM-RXN), EC 5.1.3.1
   D-ribulose 5-phosphate <=> D-xylulose 5-phosphate  (system)
   Genes: rpe
   Rhea 13680; KEGG R01529

8. phosphohexose isomerase;phosphoglucose isomerase;glucose-6-phosphate isomerase;Glucose-6-phosphate isomerase;glucose 6-phosphate isomerase (PGLUCISOM-RXN), EC 5.3.1.9
   D-glucose-6-phosphate <=> beta-D-fructofuranose 6-phosphate  (system)
   Genes: LK433_RS06310
   Rhea 11819; KEGG R00771

9. pyruvate kinase (PEPDEPHOS-RXN), EC 2.7.1.40
   ADP + phosphoenolpyruvate + H+ => ATP + pyruvate  (system)
   Genes: pyk
   Rhea 18157; KEGG R00200